# Metabolic pathways - Shewanella psychropiezotolerans (part 1 of 8)
KEGG pathway spsh01100
Organism: Shewanella psychropiezotolerans (Prokaryotes > Bacteria > other Gammaproteobacteria > Shewanella)
The steps and any description are KEGG's general ones. This genome's genes are matched to them by orthology.
Only part of this genome's gene assignments is listed here.
Class: Pathway map

## Fatty acid biosynthesis, elongation (module M00083, complete in this genome)
1. Acetyl-[acyl-carrier protein] + Malonyl-[acyl-carrier protein] <=> Acetoacetyl-[acp]. Acetyl-[acyl-carrier protein] + Malonyl-[acyl-carrier protein] <=> Acetoacetyl-[acp] + CO2 + Acyl-carrier protein (R04355, EC 2.3.1.179, 2.3.1.41). Catalysed by 3-oxoacyl-[acyl-carrier-protein] synthase I: fabB (FM037_18515), FM037_26525; 3-oxoacyl-[acyl-carrier-protein] synthase II: fabF (FM037_16720), FM037_26540.
2. Acetoacetyl-[acp] <=> (3R)-3-Hydroxybutanoyl-[acyl-carrier protein]. (3R)-3-Hydroxybutanoyl-[acyl-carrier protein] + NADP+ <=> Acetoacetyl-[acp] + NADPH + H+ (R04533, EC 1.1.1.100). Catalysed by 3-oxoacyl-[acyl-carrier protein] reductase: FM037_09505, fabG (FM037_16730), FM037_19735, fabG (FM037_26535).
3. (3R)-3-Hydroxybutanoyl-[acyl-carrier protein] <=> But-2-enoyl-[acyl-carrier protein]. (3R)-3-Hydroxybutanoyl-[acyl-carrier protein] <=> But-2-enoyl-[acyl-carrier protein] + H2O (R04428, EC 4.2.1.59). Catalysed by 3-hydroxyacyl-[acyl-carrier protein] dehydratase / trans-2-decenoyl-[acyl-carrier protein] isomerase: fabA (FM037_12235); 3-hydroxyacyl-[acyl-carrier-protein] dehydratase: fabZ (FM037_20125).
4. But-2-enoyl-[acyl-carrier protein] <=> Butyryl-[acp]. Butyryl-[acp] + NAD+ <=> But-2-enoyl-[acyl-carrier protein] + NADH + H+ (R04429, EC 1.3.1.9). Catalysed by enoyl-[acyl-carrier protein] reductase / trans-2-enoyl-CoA reductase (NAD+): FM037_19000.
5. Butyryl-[acp] + Malonyl-[acyl-carrier protein] <=> 3-Oxohexanoyl-[acp]. Butyryl-[acp] + Malonyl-[acyl-carrier protein] <=> 3-Oxohexanoyl-[acp] + CO2 + Acyl-carrier protein (R04952, EC 2.3.1.179, 2.3.1.41). Catalysed by 3-oxoacyl-[acyl-carrier-protein] synthase I: fabB, FM037_26525; 3-oxoacyl-[acyl-carrier-protein] synthase II: fabF, FM037_26540.
6. 3-Oxohexanoyl-[acp] <=> (3R)-3-Hydroxyhexanoyl-[acyl-carrier protein]. (3R)-3-Hydroxyhexanoyl-[acyl-carrier protein] + NADP+ <=> 3-Oxohexanoyl-[acp] + NADPH + H+ (R04953, EC 1.1.1.100). Catalysed by 3-oxoacyl-[acyl-carrier protein] reductase: FM037_09505, fabG, FM037_19735.
7. (3R)-3-Hydroxyhexanoyl-[acyl-carrier protein] <=> trans-Hex-2-enoyl-[acp]. (3R)-3-Hydroxyhexanoyl-[acyl-carrier protein] <=> trans-Hex-2-enoyl-[acp] + H2O (R04954, EC 4.2.1.59). Catalysed by 3-hydroxyacyl-[acyl-carrier protein] dehydratase / trans-2-decenoyl-[acyl-carrier protein] isomerase: fabA; 3-hydroxyacyl-[acyl-carrier-protein] dehydratase: fabZ.
8. trans-Hex-2-enoyl-[acp] <=> Hexanoyl-[acp]. Hexanoyl-[acp] + NAD+ <=> trans-Hex-2-enoyl-[acp] + NADH + H+ (R04955, EC 1.3.1.9). Catalysed by enoyl-[acyl-carrier protein] reductase / trans-2-enoyl-CoA reductase (NAD+): FM037_19000.
9. Hexanoyl-[acp] + Malonyl-[acyl-carrier protein] <=> 3-Oxooctanoyl-[acp]. Hexanoyl-[acp] + Malonyl-[acyl-carrier protein] <=> 3-Oxooctanoyl-[acp] + CO2 + Acyl-carrier protein (R04957, EC 2.3.1.179, 2.3.1.41). Catalysed by 3-oxoacyl-[acyl-carrier-protein] synthase I: fabB, FM037_26525; 3-oxoacyl-[acyl-carrier-protein] synthase II: fabF, FM037_26540.
10. 3-Oxooctanoyl-[acp] <=> (3R)-3-Hydroxyoctanoyl-[acyl-carrier protein]. (3R)-3-Hydroxyoctanoyl-[acyl-carrier protein] + NADP+ <=> 3-Oxooctanoyl-[acp] + NADPH + H+ (R04536, EC 1.1.1.100). Catalysed by 3-oxoacyl-[acyl-carrier protein] reductase: FM037_09505, fabG, FM037_19735.
11. (3R)-3-Hydroxyoctanoyl-[acyl-carrier protein] <=> trans-Oct-2-enoyl-[acp]. (3R)-3-Hydroxyoctanoyl-[acyl-carrier protein] <=> trans-Oct-2-enoyl-[acp] + H2O (R04537, EC 4.2.1.59). Catalysed by 3-hydroxyacyl-[acyl-carrier protein] dehydratase / trans-2-decenoyl-[acyl-carrier protein] isomerase: fabA; 3-hydroxyacyl-[acyl-carrier-protein] dehydratase: fabZ.
12. trans-Oct-2-enoyl-[acp] <=> Octanoyl-[acp]. Octanoyl-[acp] + NAD+ <=> trans-Oct-2-enoyl-[acp] + NADH + H+ (R04958, EC 1.3.1.9). Catalysed by enoyl-[acyl-carrier protein] reductase / trans-2-enoyl-CoA reductase (NAD+): FM037_19000.
13. Octanoyl-[acp] + Malonyl-[acyl-carrier protein] <=> 3-Oxodecanoyl-[acp]. Octanoyl-[acp] + Malonyl-[acyl-carrier protein] <=> 3-Oxodecanoyl-[acp] + CO2 + Acyl-carrier protein (R04960, EC 2.3.1.179, 2.3.1.41). Catalysed by 3-oxoacyl-[acyl-carrier-protein] synthase I: fabB, FM037_26525; 3-oxoacyl-[acyl-carrier-protein] synthase II: fabF, FM037_26540.
14. 3-Oxodecanoyl-[acp] <=> (3R)-3-Hydroxydecanoyl-[acyl-carrier protein]. (3R)-3-Hydroxydecanoyl-[acyl-carrier protein] + NADP+ <=> 3-Oxodecanoyl-[acp] + NADPH (R04534, EC 1.1.1.100). Catalysed by 3-oxoacyl-[acyl-carrier protein] reductase: FM037_09505, fabG, FM037_19735.
15. (3R)-3-Hydroxydecanoyl-[acyl-carrier protein] <=> trans-Dec-2-enoyl-[acp]. (3R)-3-Hydroxydecanoyl-[acyl-carrier protein] <=> trans-Dec-2-enoyl-[acp] + H2O (R04535, EC 4.2.1.59). Catalysed by 3-hydroxyacyl-[acyl-carrier protein] dehydratase / trans-2-decenoyl-[acyl-carrier protein] isomerase: fabA; 3-hydroxyacyl-[acyl-carrier-protein] dehydratase: fabZ.
16. trans-Dec-2-enoyl-[acp] <=> Decanoyl-[acp]. Decanoyl-[acp] + NAD+ <=> trans-Dec-2-enoyl-[acp] + NADH + H+ (R04961, EC 1.3.1.9). Catalysed by enoyl-[acyl-carrier protein] reductase / trans-2-enoyl-CoA reductase (NAD+): FM037_19000.
17. Decanoyl-[acp] + Malonyl-[acyl-carrier protein] <=> 3-Oxododecanoyl-[acp]. Decanoyl-[acp] + Malonyl-[acyl-carrier protein] <=> 3-Oxododecanoyl-[acp] + CO2 + Acyl-carrier protein (R04963, EC 2.3.1.179, 2.3.1.41). Catalysed by 3-oxoacyl-[acyl-carrier-protein] synthase I: fabB, FM037_26525; 3-oxoacyl-[acyl-carrier-protein] synthase II: fabF, FM037_26540.
18. 3-Oxododecanoyl-[acp] <=> (3R)-3-Hydroxydodecanoyl-[acyl-carrier protein]. (3R)-3-Hydroxydodecanoyl-[acyl-carrier protein] + NADP+ <=> 3-Oxododecanoyl-[acp] + NADPH + H+ (R04964, EC 1.1.1.100). Catalysed by 3-oxoacyl-[acyl-carrier protein] reductase: FM037_09505, fabG, FM037_19735.
19. (3R)-3-Hydroxydodecanoyl-[acyl-carrier protein] <=> trans-Dodec-2-enoyl-[acp]. (3R)-3-Hydroxydodecanoyl-[acyl-carrier protein] <=> trans-Dodec-2-enoyl-[acp] + H2O (R04965, EC 4.2.1.59). Catalysed by 3-hydroxyacyl-[acyl-carrier protein] dehydratase / trans-2-decenoyl-[acyl-carrier protein] isomerase: fabA; 3-hydroxyacyl-[acyl-carrier-protein] dehydratase: fabZ.
20. trans-Dodec-2-enoyl-[acp] <=> Dodecanoyl-[acyl-carrier protein]. Dodecanoyl-[acyl-carrier protein] + NAD+ <=> trans-Dodec-2-enoyl-[acp] + NADH + H+ (R04724, EC 1.3.1.9). Catalysed by enoyl-[acyl-carrier protein] reductase / trans-2-enoyl-CoA reductase (NAD+): FM037_19000.
21. Dodecanoyl-[acyl-carrier protein] + Malonyl-[acyl-carrier protein] <=> 3-Oxotetradecanoyl-[acp]. Dodecanoyl-[acyl-carrier protein] + Malonyl-[acyl-carrier protein] <=> 3-Oxotetradecanoyl-[acp] + CO2 + Acyl-carrier protein (R04726, EC 2.3.1.179, 2.3.1.41). Catalysed by 3-oxoacyl-[acyl-carrier-protein] synthase I: fabB, FM037_26525; 3-oxoacyl-[acyl-carrier-protein] synthase II: fabF, FM037_26540.
22. 3-Oxotetradecanoyl-[acp] <=> (3R)-3-Hydroxytetradecanoyl-[acyl-carrier protein]. (3R)-3-Hydroxytetradecanoyl-[acyl-carrier protein] + NADP+ <=> 3-Oxotetradecanoyl-[acp] + NADPH + H+ (R04566, EC 1.1.1.100). Catalysed by 3-oxoacyl-[acyl-carrier protein] reductase: FM037_09505, fabG, FM037_19735.
23. (3R)-3-Hydroxytetradecanoyl-[acyl-carrier protein] <=> trans-Tetradec-2-enoyl-[acp]. (3R)-3-Hydroxytetradecanoyl-[acyl-carrier protein] <=> trans-Tetradec-2-enoyl-[acp] + H2O (R04568, EC 4.2.1.59). Catalysed by 3-hydroxyacyl-[acyl-carrier protein] dehydratase / trans-2-decenoyl-[acyl-carrier protein] isomerase: fabA; 3-hydroxyacyl-[acyl-carrier-protein] dehydratase: fabZ.
24. trans-Tetradec-2-enoyl-[acp] <=> Tetradecanoyl-[acp]. Tetradecanoyl-[acp] + NAD+ <=> trans-Tetradec-2-enoyl-[acp] + NADH + H+ (R04966, EC 1.3.1.9). Catalysed by enoyl-[acyl-carrier protein] reductase / trans-2-enoyl-CoA reductase (NAD+): FM037_19000.
25. Tetradecanoyl-[acp] + Malonyl-[acyl-carrier protein] <=> 3-Oxohexadecanoyl-[acp]. Tetradecanoyl-[acp] + Malonyl-[acyl-carrier protein] <=> 3-Oxohexadecanoyl-[acp] + CO2 + Acyl-carrier protein (R04968, EC 2.3.1.179, 2.3.1.41). Catalysed by 3-oxoacyl-[acyl-carrier-protein] synthase I: fabB, FM037_26525; 3-oxoacyl-[acyl-carrier-protein] synthase II: fabF, FM037_26540.
26. 3-Oxohexadecanoyl-[acp] <=> (3R)-3-Hydroxypalmitoyl-[acyl-carrier protein]. (3R)-3-Hydroxypalmitoyl-[acyl-carrier protein] + NADP+ <=> 3-Oxohexadecanoyl-[acp] + NADPH + H+ (R04543, EC 1.1.1.100). Catalysed by 3-oxoacyl-[acyl-carrier protein] reductase: FM037_09505, fabG, FM037_19735.
27. (3R)-3-Hydroxypalmitoyl-[acyl-carrier protein] <=> trans-Hexadec-2-enoyl-[acp]. (3R)-3-Hydroxypalmitoyl-[acyl-carrier protein] <=> trans-Hexadec-2-enoyl-[acp] + H2O (R04544, EC 4.2.1.59). Catalysed by 3-hydroxyacyl-[acyl-carrier protein] dehydratase / trans-2-decenoyl-[acyl-carrier protein] isomerase: fabA; 3-hydroxyacyl-[acyl-carrier-protein] dehydratase: fabZ.
28. trans-Hexadec-2-enoyl-[acp] <=> Hexadecanoyl-[acp]. Hexadecanoyl-[acp] + NAD+ <=> trans-Hexadec-2-enoyl-[acp] + NADH + H+ (R04969, EC 1.3.1.9). Catalysed by enoyl-[acyl-carrier protein] reductase / trans-2-enoyl-CoA reductase (NAD+): FM037_19000.

## beta-Oxidation (module M00087, complete in this genome)
1. Palmitoyl-CoA <=> trans-Hexadec-2-enoyl-CoA. Palmitoyl-CoA + FAD <=> trans-Hexadec-2-enoyl-CoA + FADH2 (R01279, EC 1.3.99.-). Catalysed by acyl-CoA dehydrogenase: FM037_15615.
2. trans-Hexadec-2-enoyl-CoA <=> (S)-3-Hydroxyhexadecanoyl-CoA. (S)-3-Hydroxyhexadecanoyl-CoA <=> trans-Hexadec-2-enoyl-CoA + H2O (R04738, EC 4.2.1.17). Catalysed by 3-hydroxyacyl-CoA dehydrogenase / enoyl-CoA hydratase / 3-hydroxybutyryl-CoA epimerase: fadJ (FM037_18595); 3-hydroxyacyl-CoA dehydrogenase / enoyl-CoA hydratase / 3-hydroxybutyryl-CoA epimerase / enoyl-CoA isomerase: fadB (FM037_00115).
3. (S)-3-Hydroxyhexadecanoyl-CoA <=> 3-Oxopalmitoyl-CoA. (S)-3-Hydroxyhexadecanoyl-CoA + NAD+ <=> 3-Oxopalmitoyl-CoA + NADH + H+ (R04737, EC 1.1.1.35). Catalysed by 3-hydroxyacyl-CoA dehydrogenase / enoyl-CoA hydratase / 3-hydroxybutyryl-CoA epimerase: fadJ; 3-hydroxyacyl-CoA dehydrogenase / enoyl-CoA hydratase / 3-hydroxybutyryl-CoA epimerase / enoyl-CoA isomerase: fadB.
4. 3-Oxopalmitoyl-CoA <=> Tetradecanoyl-CoA + Acetyl-CoA. Tetradecanoyl-CoA + Acetyl-CoA <=> CoA + 3-Oxopalmitoyl-CoA (R03991, EC 2.3.1.16). Catalysed by acetyl-CoA acyltransferase: fadA (FM037_00110), fadI (FM037_18600).
5. Tetradecanoyl-CoA <=> trans-Tetradec-2-enoyl-CoA. Tetradecanoyl-CoA + FAD <=> trans-Tetradec-2-enoyl-CoA + FADH2 (R03990, EC 1.3.99.-). Catalysed by acyl-CoA dehydrogenase: FM037_15615.
6. trans-Tetradec-2-enoyl-CoA <=> (S)-3-Hydroxytetradecanoyl-CoA. (S)-3-Hydroxytetradecanoyl-CoA <=> trans-Tetradec-2-enoyl-CoA + H2O (R04740, EC 4.2.1.17). Catalysed by 3-hydroxyacyl-CoA dehydrogenase / enoyl-CoA hydratase / 3-hydroxybutyryl-CoA epimerase: fadJ; 3-hydroxyacyl-CoA dehydrogenase / enoyl-CoA hydratase / 3-hydroxybutyryl-CoA epimerase / enoyl-CoA isomerase: fadB.
7. (S)-3-Hydroxytetradecanoyl-CoA <=> 3-Oxotetradecanoyl-CoA. (S)-3-Hydroxytetradecanoyl-CoA + NAD+ <=> 3-Oxotetradecanoyl-CoA + NADH (R04739, EC 1.1.1.35). Catalysed by 3-hydroxyacyl-CoA dehydrogenase / enoyl-CoA hydratase / 3-hydroxybutyryl-CoA epimerase: fadJ; 3-hydroxyacyl-CoA dehydrogenase / enoyl-CoA hydratase / 3-hydroxybutyryl-CoA epimerase / enoyl-CoA isomerase: fadB.
8. 3-Oxotetradecanoyl-CoA <=> Lauroyl-CoA + Acetyl-CoA. Lauroyl-CoA + Acetyl-CoA <=> CoA + 3-Oxotetradecanoyl-CoA (R03858, EC 2.3.1.16). Catalysed by acetyl-CoA acyltransferase: fadA, fadI.
9. Lauroyl-CoA <=> 2-trans-Dodecenoyl-CoA. Lauroyl-CoA + FAD <=> 2-trans-Dodecenoyl-CoA + FADH2 (R03857, EC 1.3.99.-). Catalysed by acyl-CoA dehydrogenase: FM037_15615.
10. 2-trans-Dodecenoyl-CoA <=> (S)-3-Hydroxydodecanoyl-CoA. (S)-3-Hydroxydodecanoyl-CoA <=> 2-trans-Dodecenoyl-CoA + H2O (R04170, EC 4.2.1.17). Catalysed by 3-hydroxyacyl-CoA dehydrogenase / enoyl-CoA hydratase / 3-hydroxybutyryl-CoA epimerase: fadJ; 3-hydroxyacyl-CoA dehydrogenase / enoyl-CoA hydratase / 3-hydroxybutyryl-CoA epimerase / enoyl-CoA isomerase: fadB.
11. (S)-3-Hydroxydodecanoyl-CoA <=> 3-Oxododecanoyl-CoA. (S)-3-Hydroxydodecanoyl-CoA + NAD+ <=> 3-Oxododecanoyl-CoA + NADH + H+ (R04741, EC 1.1.1.35). Catalysed by 3-hydroxyacyl-CoA dehydrogenase / enoyl-CoA hydratase / 3-hydroxybutyryl-CoA epimerase: fadJ; 3-hydroxyacyl-CoA dehydrogenase / enoyl-CoA hydratase / 3-hydroxybutyryl-CoA epimerase / enoyl-CoA isomerase: fadB.
12. 3-Oxododecanoyl-CoA <=> Decanoyl-CoA + Acetyl-CoA. Decanoyl-CoA + Acetyl-CoA <=> CoA + 3-Oxododecanoyl-CoA (R04742, EC 2.3.1.16). Catalysed by acetyl-CoA acyltransferase: fadA, fadI.
13. Decanoyl-CoA <=> trans-Dec-2-enoyl-CoA. Decanoyl-CoA + FAD <=> trans-Dec-2-enoyl-CoA + FADH2 (R04754, EC 1.3.99.-). Catalysed by acyl-CoA dehydrogenase: FM037_15615.
14. trans-Dec-2-enoyl-CoA <=> (S)-Hydroxydecanoyl-CoA. (S)-Hydroxydecanoyl-CoA <=> trans-Dec-2-enoyl-CoA + H2O (R04744, EC 4.2.1.17). Catalysed by 3-hydroxyacyl-CoA dehydrogenase / enoyl-CoA hydratase / 3-hydroxybutyryl-CoA epimerase: fadJ; 3-hydroxyacyl-CoA dehydrogenase / enoyl-CoA hydratase / 3-hydroxybutyryl-CoA epimerase / enoyl-CoA isomerase: fadB.
15. (S)-Hydroxydecanoyl-CoA <=> 3-Oxodecanoyl-CoA. Reaction R04743.
16. 3-Oxodecanoyl-CoA <=> Octanoyl-CoA + Acetyl-CoA. Octanoyl-CoA + Acetyl-CoA <=> CoA + 3-Oxodecanoyl-CoA (R03778, EC 2.3.1.16). Catalysed by acetyl-CoA acyltransferase: fadA, fadI.
17. Octanoyl-CoA <=> trans-Oct-2-enoyl-CoA. Octanoyl-CoA + FAD <=> trans-Oct-2-enoyl-CoA + FADH2 (R03777, EC 1.3.99.-). Catalysed by acyl-CoA dehydrogenase: FM037_15615.
18. trans-Oct-2-enoyl-CoA <=> (S)-3-Hydroxyoctanoyl-CoA. (S)-3-Hydroxyoctanoyl-CoA <=> trans-Oct-2-enoyl-CoA + H2O (R04746, EC 4.2.1.17). Catalysed by 3-hydroxyacyl-CoA dehydrogenase / enoyl-CoA hydratase / 3-hydroxybutyryl-CoA epimerase: fadJ; 3-hydroxyacyl-CoA dehydrogenase / enoyl-CoA hydratase / 3-hydroxybutyryl-CoA epimerase / enoyl-CoA isomerase: fadB.
19. (S)-3-Hydroxyoctanoyl-CoA <=> 3-Oxooctanoyl-CoA. (S)-3-Hydroxyoctanoyl-CoA + NAD+ <=> 3-Oxooctanoyl-CoA + NADH + H+ (R04745, EC 1.1.1.35). Catalysed by 3-hydroxyacyl-CoA dehydrogenase / enoyl-CoA hydratase / 3-hydroxybutyryl-CoA epimerase: fadJ; 3-hydroxyacyl-CoA dehydrogenase / enoyl-CoA hydratase / 3-hydroxybutyryl-CoA epimerase / enoyl-CoA isomerase: fadB.
20. 3-Oxooctanoyl-CoA <=> Hexanoyl-CoA + Acetyl-CoA. Hexanoyl-CoA + Acetyl-CoA <=> CoA + 3-Oxooctanoyl-CoA (R04747, EC 2.3.1.16). Catalysed by acetyl-CoA acyltransferase: fadA, fadI.
21. Hexanoyl-CoA <=> trans-Hex-2-enoyl-CoA. Hexanoyl-CoA + FAD <=> trans-Hex-2-enoyl-CoA + FADH2 (R04751, EC 1.3.99.-). Catalysed by acyl-CoA dehydrogenase: FM037_15615.
22. trans-Hex-2-enoyl-CoA <=> (S)-Hydroxyhexanoyl-CoA. (S)-Hydroxyhexanoyl-CoA <=> trans-Hex-2-enoyl-CoA + H2O (R04749, EC 4.2.1.17). Catalysed by 3-hydroxyacyl-CoA dehydrogenase / enoyl-CoA hydratase / 3-hydroxybutyryl-CoA epimerase: fadJ; 3-hydroxyacyl-CoA dehydrogenase / enoyl-CoA hydratase / 3-hydroxybutyryl-CoA epimerase / enoyl-CoA isomerase: fadB.
23. (S)-Hydroxyhexanoyl-CoA <=> 3-Oxohexanoyl-CoA. (S)-Hydroxyhexanoyl-CoA + NAD+ <=> 3-Oxohexanoyl-CoA + NADH + H+ (R04748, EC 1.1.1.35). Catalysed by 3-hydroxyacyl-CoA dehydrogenase / enoyl-CoA hydratase / 3-hydroxybutyryl-CoA epimerase: fadJ; 3-hydroxyacyl-CoA dehydrogenase / enoyl-CoA hydratase / 3-hydroxybutyryl-CoA epimerase / enoyl-CoA isomerase: fadB.
24. 3-Oxohexanoyl-CoA <=> Butanoyl-CoA + Acetyl-CoA. Acetyl-CoA + Butanoyl-CoA <=> CoA + 3-Oxohexanoyl-CoA (R01177, EC 2.3.1.16, 2.3.1.9). Catalysed by acetyl-CoA C-acetyltransferase: FM037_19765; acetyl-CoA acyltransferase: fadA, fadI.
25. Butanoyl-CoA <=> Crotonoyl-CoA. Butanoyl-CoA + FAD <=> FADH2 + Crotonoyl-CoA (R01175, EC 1.3.99.-). Catalysed by acyl-CoA dehydrogenase: FM037_15615.
26. Crotonoyl-CoA <=> (S)-3-Hydroxybutanoyl-CoA. (S)-3-Hydroxybutanoyl-CoA <=> Crotonoyl-CoA + H2O (R03026, EC 4.2.1.17). Catalysed by 3-hydroxyacyl-CoA dehydrogenase / enoyl-CoA hydratase / 3-hydroxybutyryl-CoA epimerase: fadJ; 3-hydroxyacyl-CoA dehydrogenase / enoyl-CoA hydratase / 3-hydroxybutyryl-CoA epimerase / enoyl-CoA isomerase: fadB.
27. (S)-3-Hydroxybutanoyl-CoA <=> Acetoacetyl-CoA. (S)-3-Hydroxybutanoyl-CoA + NAD+ <=> Acetoacetyl-CoA + NADH + H+ (R01975, EC 1.1.1.35). Catalysed by 3-hydroxyacyl-CoA dehydrogenase / enoyl-CoA hydratase / 3-hydroxybutyryl-CoA epimerase: fadJ; 3-hydroxyacyl-CoA dehydrogenase / enoyl-CoA hydratase / 3-hydroxybutyryl-CoA epimerase / enoyl-CoA isomerase: fadB.
28. Acetoacetyl-CoA <=> Acetyl-CoA. 2 Acetyl-CoA <=> CoA + Acetoacetyl-CoA (R00238, EC 2.3.1.16, 2.3.1.9). Catalysed by acetyl-CoA C-acetyltransferase: FM037_19765; acetyl-CoA acyltransferase: fadA, fadI.

## Citrate cycle (TCA cycle, Krebs cycle) (module M00009, complete in this genome)
1. Acetyl-CoA + Oxaloacetate <=> Citrate. Citrate + CoA <=> Acetyl-CoA + H2O + Oxaloacetate (R00351, EC 2.3.3.1, 2.3.3.5). Catalysed by citrate synthase: FM037_17810; 2-methylcitrate synthase: prpC (FM037_19685).
2. Citrate <=> Isocitrate. Citrate <=> cis-Aconitate + H2O (R01325, EC 4.2.1.3). Catalysed by aconitate hydratase 2 / 2-methylisocitrate dehydratase: acnB (FM037_01775). Then: Isocitrate <=> cis-Aconitate + H2O (R01900, EC 4.2.1.3). Catalysed by aconitate hydratase 2 / 2-methylisocitrate dehydratase: acnB. Alternatively: Citrate <=> Isocitrate (R01324, EC 4.2.1.3). Catalysed by aconitate hydratase 2 / 2-methylisocitrate dehydratase: acnB.
3. Isocitrate <=> 2-Oxoglutarate. Isocitrate + NADP+ <=> Oxalosuccinate + NADPH + H+ (R01899, EC 1.1.1.42). Catalysed by isocitrate dehydrogenase: FM037_12035. Then: Oxalosuccinate <=> 2-Oxoglutarate + CO2 (R00268, EC 1.1.1.42). Catalysed by isocitrate dehydrogenase: FM037_12035. Alternatively: Isocitrate + NADP+ <=> 2-Oxoglutarate + CO2 + NADPH + H+ (R00267, EC 1.1.1.42). Catalysed by isocitrate dehydrogenase: FM037_12035. Alternatively: Isocitrate + NAD+ <=> 2-Oxoglutarate + CO2 + NADH + H+ (R00709, EC 1.1.1.41). Catalysed by isocitrate dehydrogenase (NAD+): FM037_20665.
4. 2-Oxoglutarate + Enzyme N6-(lipoyl)lysine => [Dihydrolipoyllysine-residue succinyltransferase] S-succinyldihydrolipoyllysine. 2-Oxoglutarate + Thiamin diphosphate <=> 3-Carboxy-1-hydroxypropyl-ThPP + CO2 (R00621, EC 1.2.4.2). Catalysed by 2-oxoglutarate dehydrogenase E1 component: sucA (FM037_17785). Then: 3-Carboxy-1-hydroxypropyl-ThPP + Enzyme N6-(lipoyl)lysine <=> [Dihydrolipoyllysine-residue succinyltransferase] S-succinyldihydrolipoyllysine + Thiamin diphosphate (R03316, EC 1.2.4.2). Catalysed by 2-oxoglutarate dehydrogenase E1 component: sucA. Alternatively: 2-Oxoglutarate + Enzyme N6-(lipoyl)lysine <=> [Dihydrolipoyllysine-residue succinyltransferase] S-succinyldihydrolipoyllysine + CO2 (R01700, EC 1.2.4.2). Catalysed by 2-oxoglutarate dehydrogenase E1 component: sucA.
5. [Dihydrolipoyllysine-residue succinyltransferase] S-succinyldihydrolipoyllysine => Succinyl-CoA + Enzyme N6-(dihydrolipoyl)lysine. Succinyl-CoA + Enzyme N6-(dihydrolipoyl)lysine <=> CoA + [Dihydrolipoyllysine-residue succinyltransferase] S-succinyldihydrolipoyllysine (R02570, EC 2.3.1.61). Catalysed by 2-oxoglutarate dehydrogenase E2 component (dihydrolipoamide succinyltransferase): odhB (FM037_17780).
6. Enzyme N6-(dihydrolipoyl)lysine <=> Enzyme N6-(lipoyl)lysine. Enzyme N6-(dihydrolipoyl)lysine + NAD+ <=> Enzyme N6-(lipoyl)lysine + NADH + H+ (R07618, EC 1.8.1.4). Catalysed by dihydrolipoyl dehydrogenase: lpdA (FM037_01750).
7. Succinyl-CoA <=> Succinate. ATP + Succinate + CoA <=> ADP + Orthophosphate + Succinyl-CoA (R00405, EC 6.2.1.5). Catalysed by succinyl-CoA synthetase alpha subunit: sucD (FM037_17770); succinyl-CoA synthetase beta subunit: sucC (FM037_17775).
8. Succinate <=> Fumarate. Quinone + Succinate <=> Hydroquinone + Fumarate (R02164, EC 1.3.5.1). Catalysed by succinate dehydrogenase flavoprotein subunit: FM037_24980; succinate dehydrogenase flavoprotein subunit: sdhA (FM037_17795); succinate dehydrogenase iron-sulfur subunit: FM037_17790; succinate dehydrogenase cytochrome b subunit: sdhC (FM037_17805); succinate dehydrogenase membrane anchor subunit: sdhD (FM037_17800); succinate dehydrogenase iron-sulfur subunit: FM037_24975; succinate dehydrogenase subunit C: FM037_24985, FM037_24990.
9. Fumarate <=> (S)-Malate. (S)-Malate <=> Fumarate + H2O (R01082, EC 4.2.1.2). Catalysed by fumarate hydratase, class I: FM037_12985; fumarate hydratase, class II: FM037_02620.
10. (S)-Malate <=> Oxaloacetate. (S)-Malate + NAD+ <=> Oxaloacetate + NADH + H+ (R00342, EC 1.1.1.37). Catalysed by malate dehydrogenase: mdh (FM037_23030).

## Tetrahydrofolate biosynthesis, GTP => THF (module M00126, complete in this genome)
1. GTP <=> Formamidopyrimidine nucleoside triphosphate. GTP + H2O <=> Formamidopyrimidine nucleoside triphosphate (R00428, EC 3.5.4.16). Catalysed by GTP cyclohydrolase IA: folE (FM037_26330).
2. Formamidopyrimidine nucleoside triphosphate <=> 2,5-Diaminopyrimidine nucleoside triphosphate. Formamidopyrimidine nucleoside triphosphate + H2O <=> 2,5-Diaminopyrimidine nucleoside triphosphate + Formate (R05046, EC 3.5.4.16). Catalysed by GTP cyclohydrolase IA: folE.
3. 2,5-Diaminopyrimidine nucleoside triphosphate <=> 2,5-Diamino-6-(5'-triphosphoryl-3',4'-trihydroxy-2'-oxopentyl)-amino-4-oxopyrimidine (R05048, EC 3.5.4.16). Catalysed by GTP cyclohydrolase IA: folE.
4. 2,5-Diamino-6-(5'-triphosphoryl-3',4'-trihydroxy-2'-oxopentyl)-amino-4-oxopyrimidine <=> 7,8-Dihydroneopterin 3'-triphosphate. 7,8-Dihydroneopterin 3'-triphosphate + H2O <=> 2,5-Diamino-6-(5'-triphosphoryl-3',4'-trihydroxy-2'-oxopentyl)-amino-4-oxopyrimidine (R04639, EC 3.5.4.16). Catalysed by GTP cyclohydrolase IA: folE.
5. 7,8-Dihydroneopterin 3'-triphosphate <=> Dihydroneopterin phosphate. Reaction R04638.
6. Dihydroneopterin phosphate <=> 7,8-Dihydroneopterin. Reaction R04621.
- Alternative to steps 5-6: 7,8-Dihydroneopterin 3'-triphosphate <=> 7,8-Dihydroneopterin. 7,8-Dihydroneopterin 3'-triphosphate + 3 H2O <=> 7,8-Dihydroneopterin + 3 Orthophosphate (R04620, EC 3.1.3.1). Catalysed by alkaline phosphatase: FM037_03875, FM037_21095, FM037_21100; alkaline phosphatase D: FM037_05490.
7. 7,8-Dihydroneopterin <=> 6-(Hydroxymethyl)-7,8-dihydropterin. 7,8-Dihydroneopterin <=> Glycolaldehyde + 6-(Hydroxymethyl)-7,8-dihydropterin (R03504, EC 4.1.2.25). Catalysed by 7,8-dihydroneopterin aldolase/epimerase/oxygenase: folB (FM037_22200).
8. 6-(Hydroxymethyl)-7,8-dihydropterin <=> 6-Hydroxymethyl-7,8-dihydropterin diphosphate. ATP + 6-(Hydroxymethyl)-7,8-dihydropterin <=> AMP + 6-Hydroxymethyl-7,8-dihydropterin diphosphate (R03503, EC 2.7.6.3). Catalysed by 2-amino-4-hydroxy-6-hydroxymethyldihydropteridine diphosphokinase: folK (FM037_22195), folK (FM037_23735).
9. From the product of step 7: 6-(Hydroxymethyl)-7,8-dihydropterin <=> Dihydropteroate. 6-(Hydroxymethyl)-7,8-dihydropterin + 4-Aminobenzoate <=> Dihydropteroate + H2O (R03066, EC 2.5.1.15). Catalysed by dihydropteroate synthase: folP (FM037_06795).
10. From the product of step 8: 6-Hydroxymethyl-7,8-dihydropterin diphosphate <=> Dihydropteroate. 6-Hydroxymethyl-7,8-dihydropterin diphosphate + 4-Aminobenzoate <=> Diphosphate + Dihydropteroate (R03067, EC 2.5.1.15). Catalysed by dihydropteroate synthase: folP.
11. Dihydropteroate <=> Dihydrofolate. ATP + Dihydropteroate + L-Glutamate <=> ADP + Orthophosphate + Dihydrofolate (R02237, EC 6.3.2.12, 6.3.2.17). Catalysed by dihydrofolate synthase / folylpolyglutamate synthase: folC (FM037_18410).
12. Dihydrofolate <=> Tetrahydrofolate. Tetrahydrofolate + NAD+ <=> Dihydrofolate + NADH + H+ (R00936, EC 1.5.1.3). Catalysed by dihydrofolate reductase: folA (FM037_22995). Alternatively: Tetrahydrofolate + NADP+ <=> Dihydrofolate + NADPH + H+ (R00939, EC 1.5.1.3). Catalysed by dihydrofolate reductase: folA.

## Pentose phosphate pathway (Pentose phosphate cycle) (module M00004, complete in this genome)
1. beta-D-Glucose 6-phosphate <=> D-Glucono-1,5-lactone 6-phosphate. beta-D-Glucose 6-phosphate + NADP+ <=> D-Glucono-1,5-lactone 6-phosphate + NADPH + H+ (R02736, EC 1.1.1.363, 1.1.1.49). Catalysed by glucose-6-phosphate 1-dehydrogenase: zwf (FM037_15170). Alternatively: beta-D-Glucose 6-phosphate + NAD+ <=> D-Glucono-1,5-lactone 6-phosphate + NADH + H+ (R10907, EC 1.1.1.363). Catalysed by glucose-6-phosphate 1-dehydrogenase: zwf.
2. D-Glucono-1,5-lactone 6-phosphate <=> 6-Phospho-D-gluconate. D-Glucono-1,5-lactone 6-phosphate + H2O <=> 6-Phospho-D-gluconate (R02035, EC 3.1.1.31). Catalysed by 6-phosphogluconolactonase: pgl (FM037_15175).
3. 6-Phospho-D-gluconate <=> D-Ribulose 5-phosphate. 6-Phospho-D-gluconate + NADP+ <=> D-Ribulose 5-phosphate + CO2 + NADPH + H+ (R01528, EC 1.1.1.44). Catalysed by 6-phosphogluconate dehydrogenase: gndA (FM037_19920). Alternatively: 6-Phospho-D-gluconate + NAD+ <=> D-Ribulose 5-phosphate + CO2 + NADH + H+ (R10221, EC 1.1.1.343). Catalysed by 6-phosphogluconate dehydrogenase: gndA.
4. D-Ribulose 5-phosphate <=> D-Xylulose 5-phosphate (R01529, EC 5.1.3.1). Catalysed by ribulose-phosphate 3-epimerase: FM037_01610.
5. From the product of step 3: D-Ribulose 5-phosphate <=> D-Ribose 5-phosphate. D-Ribose 5-phosphate <=> D-Ribulose 5-phosphate (R01056, EC 5.3.1.6). Catalysed by ribose 5-phosphate isomerase A: rpiA (FM037_05455).
6. D-Ribose 5-phosphate + D-Xylulose 5-phosphate <=> Sedoheptulose 7-phosphate + D-Glyceraldehyde 3-phosphate. Sedoheptulose 7-phosphate + D-Glyceraldehyde 3-phosphate <=> D-Ribose 5-phosphate + D-Xylulose 5-phosphate (R01641, EC 2.2.1.1). Catalysed by transketolase: tkt (FM037_05325).
7. Sedoheptulose 7-phosphate + D-Glyceraldehyde 3-phosphate <=> D-Erythrose 4-phosphate + D-Fructose 6-phosphate (R08575, EC 2.2.1.2). Catalysed by transaldolase: tal (FM037_21455).
8. D-Erythrose 4-phosphate + D-Xylulose 5-phosphate <=> D-Fructose 6-phosphate + D-Glyceraldehyde 3-phosphate. D-Fructose 6-phosphate + D-Glyceraldehyde 3-phosphate <=> D-Erythrose 4-phosphate + D-Xylulose 5-phosphate (R01067, EC 2.2.1.1). Catalysed by transketolase: tkt.
9. D-Fructose 6-phosphate <=> alpha-D-Glucose 6-phosphate. alpha-D-Glucose 6-phosphate <=> D-Fructose 6-phosphate (R13199, EC 5.3.1.9). Catalysed by glucose-6-phosphate isomerase: FM037_21460.
10. alpha-D-Glucose 6-phosphate <=> beta-D-Glucose 6-phosphate (R02739, EC 5.1.3.15, 5.3.1.9). Catalysed by glucose-6-phosphate 1-epimerase: FM037_17200; glucose-6-phosphate isomerase: FM037_21460.

## Valine/isoleucine biosynthesis, pyruvate => valine / 2-oxobutanoate => isoleucine (module M00019, complete in this genome)
1. Pyruvate <=> (S)-2-Acetolactate. (S)-2-Acetolactate + CO2 <=> 2 Pyruvate (R00226, EC 2.2.1.6). Catalysed by acetolactate synthase I/II/III large subunit: FM037_16955; acetolactate synthase I/III small subunit: ilvN (FM037_16960); acetolactate synthase II small subunit: ilvM (FM037_25330).
2. (S)-2-Acetolactate <=> 3-Hydroxy-3-methyl-2-oxobutanoic acid (R05071, EC 1.1.1.86). Catalysed by ketol-acid reductoisomerase: ilvC (FM037_25345).
3. 3-Hydroxy-3-methyl-2-oxobutanoic acid => (R)-2,3-Dihydroxy-3-methylbutanoate. (R)-2,3-Dihydroxy-3-methylbutanoate + NADP+ <=> 3-Hydroxy-3-methyl-2-oxobutanoic acid + NADPH + H+ (R04440, EC 1.1.1.86). Catalysed by ketol-acid reductoisomerase: ilvC.
- Alternative to steps 2-3: (S)-2-Acetolactate => (R)-2,3-Dihydroxy-3-methylbutanoate. (R)-2,3-Dihydroxy-3-methylbutanoate + NADP+ <=> (S)-2-Acetolactate + NADPH + H+ (R04439, EC 1.1.1.86). Catalysed by ketol-acid reductoisomerase: ilvC.
4. (R)-2,3-Dihydroxy-3-methylbutanoate <=> 3-Methyl-2-oxobutanoic acid. (R)-2,3-Dihydroxy-3-methylbutanoate <=> 3-Methyl-2-oxobutanoic acid + H2O (R04441, EC 4.2.1.9). Catalysed by dihydroxy-acid dehydratase: ilvD (FM037_25320).
5. 3-Methyl-2-oxobutanoic acid <=> L-Valine. L-Valine + 2-Oxoglutarate <=> 3-Methyl-2-oxobutanoic acid + L-Glutamate (R01214, EC 2.6.1.42). Catalysed by branched-chain amino acid aminotransferase: FM037_25325, FM037_25900.
6. New starting compound: 2-Oxobutanoate <=> (S)-2-Aceto-2-hydroxybutanoate. Pyruvate + 2-Oxobutanoate <=> (S)-2-Aceto-2-hydroxybutanoate + CO2 (R08648, EC 2.2.1.6). Catalysed by acetolactate synthase I/II/III large subunit: FM037_16955; acetolactate synthase I/III small subunit: ilvN; acetolactate synthase II small subunit: ilvM.
7. (S)-2-Aceto-2-hydroxybutanoate <=> (R)-3-Hydroxy-3-methyl-2-oxopentanoate (R05069, EC 1.1.1.86). Catalysed by ketol-acid reductoisomerase: ilvC.
8. (R)-3-Hydroxy-3-methyl-2-oxopentanoate => (R)-2,3-Dihydroxy-3-methylpentanoate. (R)-2,3-Dihydroxy-3-methylpentanoate + NADP+ <=> (R)-3-Hydroxy-3-methyl-2-oxopentanoate + NADPH + H+ (R05068, EC 1.1.1.86). Catalysed by ketol-acid reductoisomerase: ilvC.
9. (R)-2,3-Dihydroxy-3-methylpentanoate <=> (S)-3-Methyl-2-oxopentanoic acid. (R)-2,3-Dihydroxy-3-methylpentanoate <=> (S)-3-Methyl-2-oxopentanoic acid + H2O (R05070, EC 4.2.1.9). Catalysed by dihydroxy-acid dehydratase: ilvD.
10. (S)-3-Methyl-2-oxopentanoic acid <=> L-Isoleucine. L-Isoleucine + 2-Oxoglutarate <=> (S)-3-Methyl-2-oxopentanoic acid + L-Glutamate (R02199, EC 2.6.1.42). Catalysed by branched-chain amino acid aminotransferase: FM037_25325, FM037_25900.

## Heme biosynthesis, plants and bacteria, glutamate => heme (module M00121, complete in this genome)
1. L-Glutamate <=> L-Glutamyl-tRNA(Glu). tRNA(Glu) + L-Glutamate + ATP <=> L-Glutamyl-tRNA(Glu) + Diphosphate + AMP (R05578, EC 6.1.1.17). Catalysed by glutamyl-tRNA synthetase: gltX (FM037_10310).
2. L-Glutamyl-tRNA(Glu) <=> (S)-4-Amino-5-oxopentanoate. L-Glutamyl-tRNA(Glu) + NADPH + H+ <=> (S)-4-Amino-5-oxopentanoate + tRNA(Glu) + NADP+ (R04109, EC 1.2.1.70). Catalysed by glutamyl-tRNA reductase: hemA (FM037_06400).
3. (S)-4-Amino-5-oxopentanoate <=> 5-Aminolevulinate. 5-Aminolevulinate <=> (S)-4-Amino-5-oxopentanoate (R02272, EC 5.4.3.8). Catalysed by glutamate-1-semialdehyde 2,1-aminomutase: hemL (FM037_22145), FM037_22590.
4. 5-Aminolevulinate <=> Porphobilinogen. 2 5-Aminolevulinate <=> Porphobilinogen + 2 H2O (R00036, EC 4.2.1.24). Catalysed by porphobilinogen synthase: hemB (FM037_15945), hemB (FM037_24900).
5. Porphobilinogen <=> Hydroxymethylbilane. 4 Porphobilinogen + H2O <=> Hydroxymethylbilane + 4 Ammonia (R00084, EC 2.5.1.61). Catalysed by hydroxymethylbilane synthase: hemC (FM037_25055).
